1-acyl-sn-glycerol-3-phosphate acyltransferase epsilon (gene AGPAT5, UniProt Q9NUQ2, HMDBP03003, locus 8p23.1); also called 1-AGP acyltransferase 5, 1-AGPAT 5, 1-acylglycerol-3-phosphate O-acyltransferase 5, LPAAT-epsilon, Lysophosphatidic acid acyltransferase epsilon (part 6 of 90)

Organism: Homo sapiens

Pathways:
Cardiolipin Biosynthesis CL(18:0/18:1(9Z)/22:5(4Z,7Z,10Z,13Z,16Z)/22:5(4Z,7Z,10Z,13Z,16Z)) (SMP28193); Cardiolipin Biosynthesis CL(18:0/18:1(9Z)/22:5(4Z,7Z,10Z,13Z,16Z)/22:5(7Z,10Z,13Z,16Z,19Z)) (SMP28194); Cardiolipin Biosynthesis CL(18:0/18:1(9Z)/22:5(7Z,10Z,13Z,16Z,19Z)/18:0) (SMP28195); Cardiolipin Biosynthesis CL(18:0/18:1(9Z)/22:5(7Z,10Z,13Z,16Z,19Z)/18:1(11Z)) (SMP28196); Cardiolipin Biosynthesis CL(18:0/18:1(9Z)/22:5(7Z,10Z,13Z,16Z,19Z)/18:1(9Z)) (SMP28197); Cardiolipin Biosynthesis CL(18:0/18:1(9Z)/22:5(7Z,10Z,13Z,16Z,19Z)/22:5(4Z,7Z,10Z,13Z,16Z)) (SMP28198); Cardiolipin Biosynthesis CL(18:0/18:1(9Z)/22:5(7Z,10Z,13Z,16Z,19Z)/22:5(7Z,10Z,13Z,16Z,19Z)) (SMP28199); Cardiolipin Biosynthesis CL(18:0/18:1(9Z)/22:6(4Z,7Z,10Z,13Z,16Z,19Z)/18:0) (SMP28200); Cardiolipin Biosynthesis CL(18:0/18:1(9Z)/22:6(4Z,7Z,10Z,13Z,16Z,19Z)/18:1(11Z)) (SMP28201); Cardiolipin Biosynthesis CL(18:0/18:1(9Z)/22:6(4Z,7Z,10Z,13Z,16Z,19Z)/18:1(9Z)) (SMP28202); Cardiolipin Biosynthesis CL(18:0/18:1(9Z)/22:6(4Z,7Z,10Z,13Z,16Z,19Z)/22:6(4Z,7Z,10Z,13Z,16Z,19Z)) (SMP28203); Cardiolipin Biosynthesis CL(18:0/18:2(9Z,12Z)/16:1(9Z)/16:1(9Z)) (SMP28204); Cardiolipin Biosynthesis CL(18:0/18:2(9Z,12Z)/16:1(9Z)/18:0) (SMP28205); Cardiolipin Biosynthesis CL(18:0/18:2(9Z,12Z)/16:1(9Z)/18:2(9Z,12Z)) (SMP28206); Cardiolipin Biosynthesis CL(18:0/18:2(9Z,12Z)/18:0/18:2(9Z,12Z)) (SMP28207); Cardiolipin Biosynthesis CL(18:0/18:2(9Z,12Z)/18:0/20:4(5Z,8Z,11Z,14Z)) (SMP28208); Cardiolipin Biosynthesis CL(18:0/18:2(9Z,12Z)/18:0/22:5(4Z,7Z,10Z,13Z,16Z)) (SMP28209); Cardiolipin Biosynthesis CL(18:0/18:2(9Z,12Z)/18:0/22:5(7Z,10Z,13Z,16Z,19Z)) (SMP28210); Cardiolipin Biosynthesis CL(18:0/18:2(9Z,12Z)/18:0/22:6(4Z,7Z,10Z,13Z,16Z,19Z)) (SMP28211); Cardiolipin Biosynthesis CL(18:0/18:2(9Z,12Z)/18:1(11Z)/18:0) (SMP28212); Cardiolipin Biosynthesis CL(18:0/18:2(9Z,12Z)/18:1(11Z)/18:1(11Z)) (SMP28213); Cardiolipin Biosynthesis CL(18:0/18:2(9Z,12Z)/18:1(11Z)/18:1(9Z)) (SMP28214); Cardiolipin Biosynthesis CL(18:0/18:2(9Z,12Z)/18:1(11Z)/18:2(9Z,12Z)) (SMP28215); Cardiolipin Biosynthesis CL(18:0/18:2(9Z,12Z)/18:1(9Z)/18:0) (SMP28216); Cardiolipin Biosynthesis CL(18:0/18:2(9Z,12Z)/18:1(9Z)/18:1(11Z)) (SMP28217); Cardiolipin Biosynthesis CL(18:0/18:2(9Z,12Z)/18:1(9Z)/18:1(9Z)) (SMP28218); Cardiolipin Biosynthesis CL(18:0/18:2(9Z,12Z)/18:1(9Z)/18:2(9Z,12Z)) (SMP28219); Cardiolipin Biosynthesis CL(18:0/18:2(9Z,12Z)/18:2(9Z,12Z)/16:0) (SMP28220); Cardiolipin Biosynthesis CL(18:0/18:2(9Z,12Z)/18:2(9Z,12Z)/16:1(9Z)) (SMP28221); Cardiolipin Biosynthesis CL(18:0/18:2(9Z,12Z)/18:2(9Z,12Z)/18:0) (SMP28222); Cardiolipin Biosynthesis CL(18:0/18:2(9Z,12Z)/18:2(9Z,12Z)/18:1(11Z)) (SMP28223); Cardiolipin Biosynthesis CL(18:0/18:2(9Z,12Z)/18:2(9Z,12Z)/18:1(9Z)) (SMP28224); Cardiolipin Biosynthesis CL(18:0/18:2(9Z,12Z)/18:2(9Z,12Z)/18:2(9Z,12Z)) (SMP28225); Cardiolipin Biosynthesis CL(18:0/18:2(9Z,12Z)/18:2(9Z,12Z)/20:4(5Z,8Z,11Z,14Z)) (SMP28226); Cardiolipin Biosynthesis CL(18:0/18:2(9Z,12Z)/18:2(9Z,12Z)/22:5(4Z,7Z,10Z,13Z,16Z)) (SMP28227); Cardiolipin Biosynthesis CL(18:0/18:2(9Z,12Z)/18:2(9Z,12Z)/22:5(7Z,10Z,13Z,16Z,19Z)) (SMP28228); Cardiolipin Biosynthesis CL(18:0/18:2(9Z,12Z)/18:2(9Z,12Z)/22:6(4Z,7Z,10Z,13Z,16Z,19Z)) (SMP28229); Cardiolipin Biosynthesis CL(18:0/18:2(9Z,12Z)/20:4(5Z,8Z,11Z,14Z)/18:0) (SMP28230); Cardiolipin Biosynthesis CL(18:0/18:2(9Z,12Z)/20:4(5Z,8Z,11Z,14Z)/18:2(9Z,12Z)) (SMP28231); Cardiolipin Biosynthesis CL(18:0/18:2(9Z,12Z)/20:4(5Z,8Z,11Z,14Z)/20:4(5Z,8Z,11Z,14Z)) (SMP28232); Cardiolipin Biosynthesis CL(18:0/18:2(9Z,12Z)/22:5(4Z,7Z,10Z,13Z,16Z)/18:0) (SMP28233); Cardiolipin Biosynthesis CL(18:0/18:2(9Z,12Z)/22:5(4Z,7Z,10Z,13Z,16Z)/18:2(9Z,12Z)) (SMP28234); Cardiolipin Biosynthesis CL(18:0/18:2(9Z,12Z)/22:5(4Z,7Z,10Z,13Z,16Z)/22:5(4Z,7Z,10Z,13Z,16Z)) (SMP28235); Cardiolipin Biosynthesis CL(18:0/18:2(9Z,12Z)/22:5(4Z,7Z,10Z,13Z,16Z)/22:5(7Z,10Z,13Z,16Z,19Z)) (SMP28236); Cardiolipin Biosynthesis CL(18:0/18:2(9Z,12Z)/22:5(7Z,10Z,13Z,16Z,19Z)/18:0) (SMP28237); Cardiolipin Biosynthesis CL(18:0/18:2(9Z,12Z)/22:5(7Z,10Z,13Z,16Z,19Z)/18:2(9Z,12Z)) (SMP28238); Cardiolipin Biosynthesis CL(18:0/18:2(9Z,12Z)/22:5(7Z,10Z,13Z,16Z,19Z)/22:5(4Z,7Z,10Z,13Z,16Z)) (SMP28239); Cardiolipin Biosynthesis CL(18:0/18:2(9Z,12Z)/22:5(7Z,10Z,13Z,16Z,19Z)/22:5(7Z,10Z,13Z,16Z,19Z)) (SMP28240); Cardiolipin Biosynthesis CL(18:0/18:2(9Z,12Z)/22:6(4Z,7Z,10Z,13Z,16Z,19Z)/18:0) (SMP28241); Cardiolipin Biosynthesis CL(18:0/18:2(9Z,12Z)/22:6(4Z,7Z,10Z,13Z,16Z,19Z)/18:2(9Z,12Z)) (SMP28242); Cardiolipin Biosynthesis CL(18:0/18:2(9Z,12Z)/22:6(4Z,7Z,10Z,13Z,16Z,19Z)/22:6(4Z,7Z,10Z,13Z,16Z,19Z)) (SMP28243); Cardiolipin Biosynthesis CL(18:0/20:4(5Z,8Z,11Z,14Z)/16:1(9Z)/16:1(9Z)) (SMP28244); Cardiolipin Biosynthesis CL(18:0/20:4(5Z,8Z,11Z,14Z)/16:1(9Z)/18:0) (SMP28245); Cardiolipin Biosynthesis CL(18:0/20:4(5Z,8Z,11Z,14Z)/16:1(9Z)/20:4(5Z,8Z,11Z,14Z)) (SMP28246); Cardiolipin Biosynthesis CL(18:0/20:4(5Z,8Z,11Z,14Z)/18:0/20:4(5Z,8Z,11Z,14Z)) (SMP28247); Cardiolipin Biosynthesis CL(18:0/20:4(5Z,8Z,11Z,14Z)/18:0/22:5(4Z,7Z,10Z,13Z,16Z)) (SMP28248); Cardiolipin Biosynthesis CL(18:0/20:4(5Z,8Z,11Z,14Z)/18:0/22:5(7Z,10Z,13Z,16Z,19Z)) (SMP28249); Cardiolipin Biosynthesis CL(18:0/20:4(5Z,8Z,11Z,14Z)/18:0/22:6(4Z,7Z,10Z,13Z,16Z,19Z)) (SMP28250); Cardiolipin Biosynthesis CL(18:0/20:4(5Z,8Z,11Z,14Z)/18:1(11Z)/18:0) (SMP28251); Cardiolipin Biosynthesis CL(18:0/20:4(5Z,8Z,11Z,14Z)/18:1(11Z)/18:1(11Z)) (SMP28252); Cardiolipin Biosynthesis CL(18:0/20:4(5Z,8Z,11Z,14Z)/18:1(11Z)/18:1(9Z)) (SMP28253); Cardiolipin Biosynthesis CL(18:0/20:4(5Z,8Z,11Z,14Z)/18:1(11Z)/20:4(5Z,8Z,11Z,14Z)) (SMP28254); Cardiolipin Biosynthesis CL(18:0/20:4(5Z,8Z,11Z,14Z)/18:1(9Z)/18:0) (SMP28255); Cardiolipin Biosynthesis CL(18:0/20:4(5Z,8Z,11Z,14Z)/18:1(9Z)/18:1(11Z)) (SMP28256); Cardiolipin Biosynthesis CL(18:0/20:4(5Z,8Z,11Z,14Z)/18:1(9Z)/18:1(9Z)) (SMP28257); Cardiolipin Biosynthesis CL(18:0/20:4(5Z,8Z,11Z,14Z)/18:1(9Z)/20:4(5Z,8Z,11Z,14Z)) (SMP28258); Cardiolipin Biosynthesis CL(18:0/20:4(5Z,8Z,11Z,14Z)/18:2(9Z,12Z)/18:0) (SMP28259); Cardiolipin Biosynthesis CL(18:0/20:4(5Z,8Z,11Z,14Z)/18:2(9Z,12Z)/18:2(9Z,12Z)) (SMP28260); Cardiolipin Biosynthesis CL(18:0/20:4(5Z,8Z,11Z,14Z)/18:2(9Z,12Z)/20:4(5Z,8Z,11Z,14Z)) (SMP28261); Cardiolipin Biosynthesis CL(18:0/20:4(5Z,8Z,11Z,14Z)/20:4(5Z,8Z,11Z,14Z)/16:0) (SMP28262); Cardiolipin Biosynthesis CL(18:0/20:4(5Z,8Z,11Z,14Z)/20:4(5Z,8Z,11Z,14Z)/16:1(9Z)) (SMP28263); Cardiolipin Biosynthesis CL(18:0/20:4(5Z,8Z,11Z,14Z)/20:4(5Z,8Z,11Z,14Z)/18:0) (SMP28264); Cardiolipin Biosynthesis CL(18:0/20:4(5Z,8Z,11Z,14Z)/20:4(5Z,8Z,11Z,14Z)/18:1(11Z)) (SMP28265); Cardiolipin Biosynthesis CL(18:0/20:4(5Z,8Z,11Z,14Z)/20:4(5Z,8Z,11Z,14Z)/18:1(9Z)) (SMP28266); Cardiolipin Biosynthesis CL(18:0/20:4(5Z,8Z,11Z,14Z)/20:4(5Z,8Z,11Z,14Z)/18:2(9Z,12Z)) (SMP28267); Cardiolipin Biosynthesis CL(18:0/20:4(5Z,8Z,11Z,14Z)/20:4(5Z,8Z,11Z,14Z)/20:4(5Z,8Z,11Z,14Z)) (SMP28268); Cardiolipin Biosynthesis CL(18:0/20:4(5Z,8Z,11Z,14Z)/20:4(5Z,8Z,11Z,14Z)/22:5(4Z,7Z,10Z,13Z,16Z)) (SMP28269); Cardiolipin Biosynthesis CL(18:0/20:4(5Z,8Z,11Z,14Z)/20:4(5Z,8Z,11Z,14Z)/22:5(7Z,10Z,13Z,16Z,19Z)) (SMP28270); Cardiolipin Biosynthesis CL(18:0/20:4(5Z,8Z,11Z,14Z)/20:4(5Z,8Z,11Z,14Z)/22:6(4Z,7Z,10Z,13Z,16Z,19Z)) (SMP28271); Cardiolipin Biosynthesis CL(18:0/20:4(5Z,8Z,11Z,14Z)/22:5(4Z,7Z,10Z,13Z,16Z)/18:0) (SMP28272); Cardiolipin Biosynthesis CL(18:0/20:4(5Z,8Z,11Z,14Z)/22:5(4Z,7Z,10Z,13Z,16Z)/20:4(5Z,8Z,11Z,14Z)) (SMP28273); Cardiolipin Biosynthesis CL(18:0/20:4(5Z,8Z,11Z,14Z)/22:5(4Z,7Z,10Z,13Z,16Z)/22:5(4Z,7Z,10Z,13Z,16Z)) (SMP28274); Cardiolipin Biosynthesis CL(18:0/20:4(5Z,8Z,11Z,14Z)/22:5(4Z,7Z,10Z,13Z,16Z)/22:5(7Z,10Z,13Z,16Z,19Z)) (SMP28275); Cardiolipin Biosynthesis CL(18:0/20:4(5Z,8Z,11Z,14Z)/22:5(7Z,10Z,13Z,16Z,19Z)/18:0) (SMP28276); Cardiolipin Biosynthesis CL(18:0/20:4(5Z,8Z,11Z,14Z)/22:5(7Z,10Z,13Z,16Z,19Z)/20:4(5Z,8Z,11Z,14Z)) (SMP28277); Cardiolipin Biosynthesis CL(18:0/20:4(5Z,8Z,11Z,14Z)/22:5(7Z,10Z,13Z,16Z,19Z)/22:5(4Z,7Z,10Z,13Z,16Z)) (SMP28278); Cardiolipin Biosynthesis CL(18:0/20:4(5Z,8Z,11Z,14Z)/22:5(7Z,10Z,13Z,16Z,19Z)/22:5(7Z,10Z,13Z,16Z,19Z)) (SMP28279); Cardiolipin Biosynthesis CL(18:0/20:4(5Z,8Z,11Z,14Z)/22:6(4Z,7Z,10Z,13Z,16Z,19Z)/18:0) (SMP28280); Cardiolipin Biosynthesis CL(18:0/20:4(5Z,8Z,11Z,14Z)/22:6(4Z,7Z,10Z,13Z,16Z,19Z)/20:4(5Z,8Z,11Z,14Z)) (SMP28281); Cardiolipin Biosynthesis CL(18:0/20:4(5Z,8Z,11Z,14Z)/22:6(4Z,7Z,10Z,13Z,16Z,19Z)/22:6(4Z,7Z,10Z,13Z,16Z,19Z)) (SMP28282); Cardiolipin Biosynthesis CL(18:0/22:5(4Z,7Z,10Z,13Z,16Z)/16:1(9Z)/16:1(9Z)) (SMP28283); Cardiolipin Biosynthesis CL(18:0/22:5(4Z,7Z,10Z,13Z,16Z)/16:1(9Z)/18:0) (SMP28284); Cardiolipin Biosynthesis CL(18:0/22:5(4Z,7Z,10Z,13Z,16Z)/16:1(9Z)/22:5(4Z,7Z,10Z,13Z,16Z)) (SMP28285); Cardiolipin Biosynthesis CL(18:0/22:5(4Z,7Z,10Z,13Z,16Z)/16:1(9Z)/22:5(7Z,10Z,13Z,16Z,19Z)) (SMP28286); Cardiolipin Biosynthesis CL(18:0/22:5(4Z,7Z,10Z,13Z,16Z)/18:0/22:5(4Z,7Z,10Z,13Z,16Z)) (SMP28287); Cardiolipin Biosynthesis CL(18:0/22:5(4Z,7Z,10Z,13Z,16Z)/18:0/22:5(7Z,10Z,13Z,16Z,19Z)) (SMP28288); Cardiolipin Biosynthesis CL(18:0/22:5(4Z,7Z,10Z,13Z,16Z)/18:0/22:6(4Z,7Z,10Z,13Z,16Z,19Z)) (SMP28289); Cardiolipin Biosynthesis CL(18:0/22:5(4Z,7Z,10Z,13Z,16Z)/18:1(11Z)/18:0) (SMP28290); Cardiolipin Biosynthesis CL(18:0/22:5(4Z,7Z,10Z,13Z,16Z)/18:1(11Z)/18:1(11Z)) (SMP28291); Cardiolipin Biosynthesis CL(18:0/22:5(4Z,7Z,10Z,13Z,16Z)/18:1(11Z)/18:1(9Z)) (SMP28292); Cardiolipin Biosynthesis CL(18:0/22:5(4Z,7Z,10Z,13Z,16Z)/18:1(11Z)/22:5(4Z,7Z,10Z,13Z,16Z)) (SMP28293); Cardiolipin Biosynthesis CL(18:0/22:5(4Z,7Z,10Z,13Z,16Z)/18:1(11Z)/22:5(7Z,10Z,13Z,16Z,19Z)) (SMP28294); Cardiolipin Biosynthesis CL(18:0/22:5(4Z,7Z,10Z,13Z,16Z)/18:1(9Z)/18:0) (SMP28295); Cardiolipin Biosynthesis CL(18:0/22:5(4Z,7Z,10Z,13Z,16Z)/18:1(9Z)/18:1(11Z)) (SMP28296); Cardiolipin Biosynthesis CL(18:0/22:5(4Z,7Z,10Z,13Z,16Z)/18:1(9Z)/18:1(9Z)) (SMP28297); Cardiolipin Biosynthesis CL(18:0/22:5(4Z,7Z,10Z,13Z,16Z)/18:1(9Z)/22:5(4Z,7Z,10Z,13Z,16Z)) (SMP28298); Cardiolipin Biosynthesis CL(18:0/22:5(4Z,7Z,10Z,13Z,16Z)/18:1(9Z)/22:5(7Z,10Z,13Z,16Z,19Z)) (SMP28299); Cardiolipin Biosynthesis CL(18:0/22:5(4Z,7Z,10Z,13Z,16Z)/18:2(9Z,12Z)/18:0) (SMP28300); Cardiolipin Biosynthesis CL(18:0/22:5(4Z,7Z,10Z,13Z,16Z)/18:2(9Z,12Z)/18:2(9Z,12Z)) (SMP28301); Cardiolipin Biosynthesis CL(18:0/22:5(4Z,7Z,10Z,13Z,16Z)/18:2(9Z,12Z)/22:5(4Z,7Z,10Z,13Z,16Z)) (SMP28302); Cardiolipin Biosynthesis CL(18:0/22:5(4Z,7Z,10Z,13Z,16Z)/18:2(9Z,12Z)/22:5(7Z,10Z,13Z,16Z,19Z)) (SMP28303); Cardiolipin Biosynthesis CL(18:0/22:5(4Z,7Z,10Z,13Z,16Z)/20:4(5Z,8Z,11Z,14Z)/18:0) (SMP28304); Cardiolipin Biosynthesis CL(18:0/22:5(4Z,7Z,10Z,13Z,16Z)/20:4(5Z,8Z,11Z,14Z)/20:4(5Z,8Z,11Z,14Z)) (SMP28305); Cardiolipin Biosynthesis CL(18:0/22:5(4Z,7Z,10Z,13Z,16Z)/20:4(5Z,8Z,11Z,14Z)/22:5(4Z,7Z,10Z,13Z,16Z)) (SMP28306); Cardiolipin Biosynthesis CL(18:0/22:5(4Z,7Z,10Z,13Z,16Z)/20:4(5Z,8Z,11Z,14Z)/22:5(7Z,10Z,13Z,16Z,19Z)) (SMP28307); Cardiolipin Biosynthesis CL(18:0/22:5(4Z,7Z,10Z,13Z,16Z)/22:5(4Z,7Z,10Z,13Z,16Z)/16:0) (SMP28308); Cardiolipin Biosynthesis CL(18:0/22:5(4Z,7Z,10Z,13Z,16Z)/22:5(4Z,7Z,10Z,13Z,16Z)/16:1(9Z)) (SMP28309); Cardiolipin Biosynthesis CL(18:0/22:5(4Z,7Z,10Z,13Z,16Z)/22:5(4Z,7Z,10Z,13Z,16Z)/18:0) (SMP28310); Cardiolipin Biosynthesis CL(18:0/22:5(4Z,7Z,10Z,13Z,16Z)/22:5(4Z,7Z,10Z,13Z,16Z)/18:1(11Z)) (SMP28311); Cardiolipin Biosynthesis CL(18:0/22:5(4Z,7Z,10Z,13Z,16Z)/22:5(4Z,7Z,10Z,13Z,16Z)/18:1(9Z)) (SMP28312); Cardiolipin Biosynthesis CL(18:0/22:5(4Z,7Z,10Z,13Z,16Z)/22:5(4Z,7Z,10Z,13Z,16Z)/18:2(9Z,12Z)) (SMP28313); Cardiolipin Biosynthesis CL(18:0/22:5(4Z,7Z,10Z,13Z,16Z)/22:5(4Z,7Z,10Z,13Z,16Z)/20:4(5Z,8Z,11Z,14Z)) (SMP28314); Cardiolipin Biosynthesis CL(18:0/22:5(4Z,7Z,10Z,13Z,16Z)/22:5(4Z,7Z,10Z,13Z,16Z)/22:5(4Z,7Z,10Z,13Z,16Z)) (SMP28315); Cardiolipin Biosynthesis CL(18:0/22:5(4Z,7Z,10Z,13Z,16Z)/22:5(4Z,7Z,10Z,13Z,16Z)/22:5(7Z,10Z,13Z,16Z,19Z)) (SMP28316); Cardiolipin Biosynthesis CL(18:0/22:5(4Z,7Z,10Z,13Z,16Z)/22:5(4Z,7Z,10Z,13Z,16Z)/22:6(4Z,7Z,10Z,13Z,16Z,19Z)) (SMP28317); Cardiolipin Biosynthesis CL(18:0/22:5(4Z,7Z,10Z,13Z,16Z)/22:5(7Z,10Z,13Z,16Z,19Z)/16:0) (SMP28318); Cardiolipin Biosynthesis CL(18:0/22:5(4Z,7Z,10Z,13Z,16Z)/22:5(7Z,10Z,13Z,16Z,19Z)/16:1(9Z)) (SMP28319); Cardiolipin Biosynthesis CL(18:0/22:5(4Z,7Z,10Z,13Z,16Z)/22:5(7Z,10Z,13Z,16Z,19Z)/18:0) (SMP28320); Cardiolipin Biosynthesis CL(18:0/22:5(4Z,7Z,10Z,13Z,16Z)/22:5(7Z,10Z,13Z,16Z,19Z)/18:1(11Z)) (SMP28321); Cardiolipin Biosynthesis CL(18:0/22:5(4Z,7Z,10Z,13Z,16Z)/22:5(7Z,10Z,13Z,16Z,19Z)/18:1(9Z)) (SMP28322); Cardiolipin Biosynthesis CL(18:0/22:5(4Z,7Z,10Z,13Z,16Z)/22:5(7Z,10Z,13Z,16Z,19Z)/18:2(9Z,12Z)) (SMP28323); Cardiolipin Biosynthesis CL(18:0/22:5(4Z,7Z,10Z,13Z,16Z)/22:5(7Z,10Z,13Z,16Z,19Z)/20:4(5Z,8Z,11Z,14Z)) (SMP28324); Cardiolipin Biosynthesis CL(18:0/22:5(4Z,7Z,10Z,13Z,16Z)/22:5(7Z,10Z,13Z,16Z,19Z)/22:5(4Z,7Z,10Z,13Z,16Z)) (SMP28325); Cardiolipin Biosynthesis CL(18:0/22:5(4Z,7Z,10Z,13Z,16Z)/22:5(7Z,10Z,13Z,16Z,19Z)/22:5(7Z,10Z,13Z,16Z,19Z)) (SMP28326); Cardiolipin Biosynthesis CL(18:0/22:5(4Z,7Z,10Z,13Z,16Z)/22:5(7Z,10Z,13Z,16Z,19Z)/22:6(4Z,7Z,10Z,13Z,16Z,19Z)) (SMP28327); Cardiolipin Biosynthesis CL(18:0/22:5(4Z,7Z,10Z,13Z,16Z)/22:6(4Z,7Z,10Z,13Z,16Z,19Z)/18:0) (SMP28328); Cardiolipin Biosynthesis CL(18:0/22:5(4Z,7Z,10Z,13Z,16Z)/22:6(4Z,7Z,10Z,13Z,16Z,19Z)/22:5(4Z,7Z,10Z,13Z,16Z)) (SMP28329); Cardiolipin Biosynthesis CL(18:0/22:5(4Z,7Z,10Z,13Z,16Z)/22:6(4Z,7Z,10Z,13Z,16Z,19Z)/22:5(7Z,10Z,13Z,16Z,19Z)) (SMP28330); Cardiolipin Biosynthesis CL(18:0/22:5(4Z,7Z,10Z,13Z,16Z)/22:6(4Z,7Z,10Z,13Z,16Z,19Z)/22:6(4Z,7Z,10Z,13Z,16Z,19Z)) (SMP28331); Cardiolipin Biosynthesis CL(18:0/22:5(7Z,10Z,13Z,16Z,19Z)/16:1(9Z)/16:1(9Z)) (SMP28332); Cardiolipin Biosynthesis CL(18:0/22:5(7Z,10Z,13Z,16Z,19Z)/16:1(9Z)/18:0) (SMP28333); Cardiolipin Biosynthesis CL(18:0/22:5(7Z,10Z,13Z,16Z,19Z)/16:1(9Z)/22:5(4Z,7Z,10Z,13Z,16Z)) (SMP28334); Cardiolipin Biosynthesis CL(18:0/22:5(7Z,10Z,13Z,16Z,19Z)/16:1(9Z)/22:5(7Z,10Z,13Z,16Z,19Z)) (SMP28335); Cardiolipin Biosynthesis CL(18:0/22:5(7Z,10Z,13Z,16Z,19Z)/18:0/22:5(7Z,10Z,13Z,16Z,19Z)) (SMP28336); Cardiolipin Biosynthesis CL(18:0/22:5(7Z,10Z,13Z,16Z,19Z)/18:0/22:6(4Z,7Z,10Z,13Z,16Z,19Z)) (SMP28337); Cardiolipin Biosynthesis CL(18:0/22:5(7Z,10Z,13Z,16Z,19Z)/18:1(11Z)/18:0) (SMP28338); Cardiolipin Biosynthesis CL(18:0/22:5(7Z,10Z,13Z,16Z,19Z)/18:1(11Z)/18:1(11Z)) (SMP28339); Cardiolipin Biosynthesis CL(18:0/22:5(7Z,10Z,13Z,16Z,19Z)/18:1(11Z)/18:1(9Z)) (SMP28340); Cardiolipin Biosynthesis CL(18:0/22:5(7Z,10Z,13Z,16Z,19Z)/18:1(11Z)/22:5(4Z,7Z,10Z,13Z,16Z)) (SMP28341); Cardiolipin Biosynthesis CL(18:0/22:5(7Z,10Z,13Z,16Z,19Z)/18:1(11Z)/22:5(7Z,10Z,13Z,16Z,19Z)) (SMP28342); Cardiolipin Biosynthesis CL(18:0/22:5(7Z,10Z,13Z,16Z,19Z)/18:1(9Z)/18:0) (SMP28343); Cardiolipin Biosynthesis CL(18:0/22:5(7Z,10Z,13Z,16Z,19Z)/18:1(9Z)/18:1(11Z)) (SMP28344); Cardiolipin Biosynthesis CL(18:0/22:5(7Z,10Z,13Z,16Z,19Z)/18:1(9Z)/18:1(9Z)) (SMP28345); Cardiolipin Biosynthesis CL(18:0/22:5(7Z,10Z,13Z,16Z,19Z)/18:1(9Z)/22:5(4Z,7Z,10Z,13Z,16Z)) (SMP28346); Cardiolipin Biosynthesis CL(18:0/22:5(7Z,10Z,13Z,16Z,19Z)/18:1(9Z)/22:5(7Z,10Z,13Z,16Z,19Z)) (SMP28347); Cardiolipin Biosynthesis CL(18:0/22:5(7Z,10Z,13Z,16Z,19Z)/18:2(9Z,12Z)/18:0) (SMP28348); Cardiolipin Biosynthesis CL(18:0/22:5(7Z,10Z,13Z,16Z,19Z)/18:2(9Z,12Z)/18:2(9Z,12Z)) (SMP28349); Cardiolipin Biosynthesis CL(18:0/22:5(7Z,10Z,13Z,16Z,19Z)/18:2(9Z,12Z)/22:5(4Z,7Z,10Z,13Z,16Z)) (SMP28350); Cardiolipin Biosynthesis CL(18:0/22:5(7Z,10Z,13Z,16Z,19Z)/18:2(9Z,12Z)/22:5(7Z,10Z,13Z,16Z,19Z)) (SMP28351); Cardiolipin Biosynthesis CL(18:0/22:5(7Z,10Z,13Z,16Z,19Z)/20:4(5Z,8Z,11Z,14Z)/18:0) (SMP28352); Cardiolipin Biosynthesis CL(18:0/22:5(7Z,10Z,13Z,16Z,19Z)/20:4(5Z,8Z,11Z,14Z)/20:4(5Z,8Z,11Z,14Z)) (SMP28353); Cardiolipin Biosynthesis CL(18:0/22:5(7Z,10Z,13Z,16Z,19Z)/20:4(5Z,8Z,11Z,14Z)/22:5(4Z,7Z,10Z,13Z,16Z)) (SMP28354); Cardiolipin Biosynthesis CL(18:0/22:5(7Z,10Z,13Z,16Z,19Z)/20:4(5Z,8Z,11Z,14Z)/22:5(7Z,10Z,13Z,16Z,19Z)) (SMP28355); Cardiolipin Biosynthesis CL(18:0/22:5(7Z,10Z,13Z,16Z,19Z)/22:5(4Z,7Z,10Z,13Z,16Z)/16:0) (SMP28356); Cardiolipin Biosynthesis CL(18:0/22:5(7Z,10Z,13Z,16Z,19Z)/22:5(4Z,7Z,10Z,13Z,16Z)/16:1(9Z)) (SMP28357); Cardiolipin Biosynthesis CL(18:0/22:5(7Z,10Z,13Z,16Z,19Z)/22:5(4Z,7Z,10Z,13Z,16Z)/18:0) (SMP28358); Cardiolipin Biosynthesis CL(18:0/22:5(7Z,10Z,13Z,16Z,19Z)/22:5(4Z,7Z,10Z,13Z,16Z)/18:1(11Z)) (SMP28359); Cardiolipin Biosynthesis CL(18:0/22:5(7Z,10Z,13Z,16Z,19Z)/22:5(4Z,7Z,10Z,13Z,16Z)/18:1(9Z)) (SMP28360); Cardiolipin Biosynthesis CL(18:0/22:5(7Z,10Z,13Z,16Z,19Z)/22:5(4Z,7Z,10Z,13Z,16Z)/18:2(9Z,12Z)) (SMP28361); Cardiolipin Biosynthesis CL(18:0/22:5(7Z,10Z,13Z,16Z,19Z)/22:5(4Z,7Z,10Z,13Z,16Z)/20:4(5Z,8Z,11Z,14Z)) (SMP28362); Cardiolipin Biosynthesis CL(18:0/22:5(7Z,10Z,13Z,16Z,19Z)/22:5(4Z,7Z,10Z,13Z,16Z)/22:5(4Z,7Z,10Z,13Z,16Z)) (SMP28363); Cardiolipin Biosynthesis CL(18:0/22:5(7Z,10Z,13Z,16Z,19Z)/22:5(4Z,7Z,10Z,13Z,16Z)/22:5(7Z,10Z,13Z,16Z,19Z)) (SMP28364); Cardiolipin Biosynthesis CL(18:0/22:5(7Z,10Z,13Z,16Z,19Z)/22:5(4Z,7Z,10Z,13Z,16Z)/22:6(4Z,7Z,10Z,13Z,16Z,19Z)) (SMP28365); Cardiolipin Biosynthesis CL(18:0/22:5(7Z,10Z,13Z,16Z,19Z)/22:5(7Z,10Z,13Z,16Z,19Z)/16:0) (SMP28366); Cardiolipin Biosynthesis CL(18:0/22:5(7Z,10Z,13Z,16Z,19Z)/22:5(7Z,10Z,13Z,16Z,19Z)/16:1(9Z)) (SMP28367); Cardiolipin Biosynthesis CL(18:0/22:5(7Z,10Z,13Z,16Z,19Z)/22:5(7Z,10Z,13Z,16Z,19Z)/18:0) (SMP28368); Cardiolipin Biosynthesis CL(18:0/22:5(7Z,10Z,13Z,16Z,19Z)/22:5(7Z,10Z,13Z,16Z,19Z)/18:1(11Z)) (SMP28369); Cardiolipin Biosynthesis CL(18:0/22:5(7Z,10Z,13Z,16Z,19Z)/22:5(7Z,10Z,13Z,16Z,19Z)/18:1(9Z)) (SMP28370); Cardiolipin Biosynthesis CL(18:0/22:5(7Z,10Z,13Z,16Z,19Z)/22:5(7Z,10Z,13Z,16Z,19Z)/18:2(9Z,12Z)) (SMP28371); Cardiolipin Biosynthesis CL(18:0/22:5(7Z,10Z,13Z,16Z,19Z)/22:5(7Z,10Z,13Z,16Z,19Z)/20:4(5Z,8Z,11Z,14Z)) (SMP28372); Cardiolipin Biosynthesis CL(18:0/22:5(7Z,10Z,13Z,16Z,19Z)/22:5(7Z,10Z,13Z,16Z,19Z)/22:5(4Z,7Z,10Z,13Z,16Z)) (SMP28373); Cardiolipin Biosynthesis CL(18:0/22:5(7Z,10Z,13Z,16Z,19Z)/22:5(7Z,10Z,13Z,16Z,19Z)/22:5(7Z,10Z,13Z,16Z,19Z)) (SMP28374); Cardiolipin Biosynthesis CL(18:0/22:5(7Z,10Z,13Z,16Z,19Z)/22:5(7Z,10Z,13Z,16Z,19Z)/22:6(4Z,7Z,10Z,13Z,16Z,19Z)) (SMP28375); Cardiolipin Biosynthesis CL(18:0/22:5(7Z,10Z,13Z,16Z,19Z)/22:6(4Z,7Z,10Z,13Z,16Z,19Z)/18:0) (SMP28376); Cardiolipin Biosynthesis CL(18:0/22:5(7Z,10Z,13Z,16Z,19Z)/22:6(4Z,7Z,10Z,13Z,16Z,19Z)/22:5(4Z,7Z,10Z,13Z,16Z)) (SMP28377); Cardiolipin Biosynthesis CL(18:0/22:5(7Z,10Z,13Z,16Z,19Z)/22:6(4Z,7Z,10Z,13Z,16Z,19Z)/22:5(7Z,10Z,13Z,16Z,19Z)) (SMP28378); Cardiolipin Biosynthesis CL(18:0/22:5(7Z,10Z,13Z,16Z,19Z)/22:6(4Z,7Z,10Z,13Z,16Z,19Z)/22:6(4Z,7Z,10Z,13Z,16Z,19Z)) (SMP28379); Cardiolipin Biosynthesis CL(18:0/22:6(4Z,7Z,10Z,13Z,16Z,19Z)/16:1(9Z)/16:1(9Z)) (SMP28380); Cardiolipin Biosynthesis CL(18:0/22:6(4Z,7Z,10Z,13Z,16Z,19Z)/16:1(9Z)/18:0) (SMP28381); Cardiolipin Biosynthesis CL(18:0/22:6(4Z,7Z,10Z,13Z,16Z,19Z)/16:1(9Z)/22:6(4Z,7Z,10Z,13Z,16Z,19Z)) (SMP28382); Cardiolipin Biosynthesis CL(18:0/22:6(4Z,7Z,10Z,13Z,16Z,19Z)/18:0/22:6(4Z,7Z,10Z,13Z,16Z,19Z)) (SMP28383); Cardiolipin Biosynthesis CL(18:0/22:6(4Z,7Z,10Z,13Z,16Z,19Z)/18:1(11Z)/18:0) (SMP28384); Cardiolipin Biosynthesis CL(18:0/22:6(4Z,7Z,10Z,13Z,16Z,19Z)/18:1(11Z)/18:1(11Z)) (SMP28385); Cardiolipin Biosynthesis CL(18:0/22:6(4Z,7Z,10Z,13Z,16Z,19Z)/18:1(11Z)/18:1(9Z)) (SMP28386); Cardiolipin Biosynthesis CL(18:0/22:6(4Z,7Z,10Z,13Z,16Z,19Z)/18:1(11Z)/22:6(4Z,7Z,10Z,13Z,16Z,19Z)) (SMP28387); Cardiolipin Biosynthesis CL(18:0/22:6(4Z,7Z,10Z,13Z,16Z,19Z)/18:1(9Z)/18:0) (SMP28388); Cardiolipin Biosynthesis CL(18:0/22:6(4Z,7Z,10Z,13Z,16Z,19Z)/18:1(9Z)/18:1(11Z)) (SMP28389); Cardiolipin Biosynthesis CL(18:0/22:6(4Z,7Z,10Z,13Z,16Z,19Z)/18:1(9Z)/18:1(9Z)) (SMP28390); Cardiolipin Biosynthesis CL(18:0/22:6(4Z,7Z,10Z,13Z,16Z,19Z)/18:1(9Z)/22:6(4Z,7Z,10Z,13Z,16Z,19Z)) (SMP28391); Cardiolipin Biosynthesis CL(18:0/22:6(4Z,7Z,10Z,13Z,16Z,19Z)/18:2(9Z,12Z)/18:0) (SMP28392)